Generated by homology with MetaCyc database (JunGeng/Microbiota-D3): pyruvate fermentation to acetate II
Organism: Lactobacillus ultunensis DSM 16047
3 reactions and 5 genes.

reaction | equation | compartment | EC | gene rule | PMID
ACETATEKIN-RXN: acetate kinase | acetate + ATP <-> acetyl phosphate + ADP | system | 2.7.2.1 | WP_007125009.1 or WP_007125973.1 or WP_040529359.1 | -
PHOSACETYLTRANS-RXN: phosphate acetyltransferase;phosphotransacetylase | acetyl-CoA + phosphate <-> acetyl phosphate + CoA | system | 2.3.1.8 | WP_007125267.1 | -
PYRUVDEH-RXN: pyruvate dehydrogenase | CoA + NAD+ + pyruvate -> acetyl-CoA + CO2 + NADH | system | - | WP_007125668.1 | -